Oleic Acid Oxidation (SMP0466110)

Organism: Escherichia sp. 1_1_43
Category: Metabolite Pathway / Metabolic
Propagated by homology from SMP0002039

Summary:
The process of oleic acid B-oxidation starts with a 2-trans,5-cis-tetradecadienoyl-CoA that can be either be processed by an enoyl-CoA hydratase by interacting with a water molecules resulting in a 3-hydroxy-5-cis-tetradecenoyl-CoA, which can be oxidized in the fatty acid beta-oxidation. On the other hand 2-trans,5-cis-tetradecadienoyl-CoA can become a 3-trans,5-cis-tetradecadienoyl-CoA through a isomerase. This results interact with a water molecule through a acyl-CoA thioesterase resulting in a hydrogen ion, a coenzyme A and a 3,5-tetradecadienoate